Transport, extracellular in Mus musculus (part 21 of 37)
Subsystem of Pre-synaptic neuron GSMM (SchroederLabWSU/ecMMU1868-TPS), a genome-scale metabolic model of Mus musculus. It holds 6163 reactions and 291 genes.

- 4-Hydroxy Debrisoquine [extracellular] => 4-Hydroxy Debrisoquine [cytoplasm]. Xenobiotic transport, no gene assigned.
- 4-Hydroxy Debrisoquine [cytoplasm] => 4-Hydroxy Debrisoquine [extracellular]. Xenobiotic transport (reversible), no gene assigned.
- 4-Methyl-2-Oxopentanoate [extracellular] => 4-Methyl-2-Oxopentanoate [cytoplasm]. Transport of 4-methyl-2-oxopentanoate, no gene assigned.
- 4-Methyl-2-Oxopentanoate [cytoplasm] => 4-Methyl-2-Oxopentanoate [extracellular]. Transport of 4-methyl-2-oxopentanoate (reversible), no gene assigned.
- 4-Methylpentanal [cytoplasm] => 4-Methylpentanal [extracellular]. 4-methylpentanal transport, no gene assigned.
- 4-Methylpentanal [extracellular] => 4-Methylpentanal [cytoplasm]. 4-methylpentanal transport (reversible), no gene assigned.
- 4-Hydroxy Tolbutamide [extracellular] => 4-Hydroxy Tolbutamide [cytoplasm]. Xenobiotic transport, no gene assigned.
- 4-Hydroxy Tolbutamide [cytoplasm] => 4-Hydroxy Tolbutamide [extracellular]. Xenobiotic transport (reversible), no gene assigned.
- 4-Nitrophenyl Sulfate [extracellular] => 4-Nitrophenyl Sulfate [cytoplasm]. Xenobiotic transport, no gene assigned.
- 4-Nitrophenyl Sulfate [cytoplasm] => 4-Nitrophenyl Sulfate [extracellular]. Xenobiotic transport (reversible), no gene assigned.
- 4-Nitrophenolate [extracellular] => 4-Nitrophenolate [cytoplasm]. Xenobiotic transport, no gene assigned.
- 4-Nitrophenolate [cytoplasm] => 4-Nitrophenolate [extracellular]. Xenobiotic transport (reversible), no gene assigned.
- 4-(Trimethylammonio)Butanoate [cytoplasm] + Sodium [cytoplasm] => 4-(Trimethylammonio)Butanoate [extracellular] + Sodium [extracellular]. Transport of 4- (Trimethylammonio)Butanoate, Sodium Symport, no gene assigned.
- 4-(Trimethylammonio)Butanoate [extracellular] + Sodium [extracellular] => 4-(Trimethylammonio)Butanoate [cytoplasm] + Sodium [cytoplasm]. Transport of 4- (Trimethylammonio)Butanoate, Sodium Symport (reversible), no gene assigned.
- 4-(Trimethylammonio)Butanoate [cytoplasm] + Proton [cytoplasm] => 4-(Trimethylammonio)Butanoate [extracellular] + Proton [extracellular]. Transport of 4- (Trimethylammonio)Butanoate, Proton Symport, no gene assigned.
- 4-(Trimethylammonio)Butanoate [extracellular] + Proton [extracellular] => 4-(Trimethylammonio)Butanoate [cytoplasm] + Proton [cytoplasm]. Transport of 4- (Trimethylammonio)Butanoate, Proton Symport (reversible), no gene assigned.
- 5,6-Dihydrothymine [cytoplasm] + Sodium [cytoplasm] => 5,6-Dihydrothymine [extracellular] + Sodium [extracellular]. Transport of 5, 6-Dihydrothymine, Sodium Symport, no gene assigned.
- 5,6-Dihydrothymine [extracellular] + Sodium [extracellular] => 5,6-Dihydrothymine [cytoplasm] + Sodium [cytoplasm]. Transport of 5, 6-Dihydrothymine, Sodium Symport (reversible), no gene assigned.
- 5,6-Dihydrothymine [cytoplasm] => 5,6-Dihydrothymine [extracellular]. Transport of 5, 6-Dihydrothymine, Diffusion, no gene assigned.
- 5,6-Dihydrothymine [extracellular] => 5,6-Dihydrothymine [cytoplasm]. Transport of 5, 6-Dihydrothymine, Diffusion (reversible), no gene assigned.
- 5,6-Dihydrouracil [cytoplasm] + Sodium [cytoplasm] => 5,6-Dihydrouracil [extracellular] + Sodium [extracellular]. Transport of 5, 6-Dihydrouracil, Sodium Symport, no gene assigned.
- 5,6-Dihydrouracil [extracellular] + Sodium [extracellular] => 5,6-Dihydrouracil [cytoplasm] + Sodium [cytoplasm]. Transport of 5, 6-Dihydrouracil, Sodium Symport (reversible), no gene assigned.
- 5,6-Dihydrouracil [cytoplasm] => 5,6-Dihydrouracil [extracellular]. Transport of 5, 6-Dihydrouracil, Diffusion, no gene assigned.
- 5,6-Dihydrouracil [extracellular] => 5,6-Dihydrouracil [cytoplasm]. Transport of 5, 6-Dihydrouracil, Diffusion (reversible), no gene assigned.
- 5-Amino-2-Oxopentanoic Acid [cytoplasm] => 5-Amino-2-Oxopentanoic Acid [extracellular]. Transport of 5-Amino-2-Oxopentanoic Acid, Extracellular, no gene assigned.
- 5-Amino-2-Oxopentanoic Acid [extracellular] => 5-Amino-2-Oxopentanoic Acid [cytoplasm]. Transport of 5-Amino-2-Oxopentanoic Acid, Extracellular (reversible), no gene assigned.
- 5Alpha-Dihydrotestosterone Sulfate [cytoplasm] => 5Alpha-Dihydrotestosterone Sulfate [extracellular]. Sulfonated testosterone transport, no gene assigned.
- 5Alpha-Dihydrotestosterone Sulfate [extracellular] => 5Alpha-Dihydrotestosterone Sulfate [cytoplasm]. Sulfonated testosterone transport (reversible), no gene assigned.
- 17Beta-Hydroxy-5Alpha-Androstan-3-One [extracellular] => 17Beta-Hydroxy-5Alpha-Androstan-3-One [cytoplasm]. 5 alpha dihydrotesterone transport, no gene assigned.
- 17Beta-Hydroxy-5Alpha-Androstan-3-One [cytoplasm] => 17Beta-Hydroxy-5Alpha-Androstan-3-One [extracellular]. 5 alpha dihydrotesterone transport (reversible), no gene assigned.
- 5-Amino-4-Oxopentanoate [cytoplasm] + 2 Proton [cytoplasm] => 5-Amino-4-Oxopentanoate [extracellular] + 2 Proton [extracellular]. Transport of 5-Amino-4-Oxopentanoate, Proton Symport, no gene assigned.
- 5-Amino-4-Oxopentanoate [extracellular] + Proton [extracellular] => 5-Amino-4-Oxopentanoate [cytoplasm] + Proton [cytoplasm]. 5 Aminolevulinate transport in via proton symport, no gene assigned.
- 5-Amino-4-Oxopentanoate [extracellular] + 2 Proton [extracellular] => 5-Amino-4-Oxopentanoate [cytoplasm] + 2 Proton [cytoplasm]. Transport of 5-Amino-4-Oxopentanoate, Proton Symport (reversible), no gene assigned.
- 5-S-Cysteinyldopamine [cytoplasm] => 5-S-Cysteinyldopamine [extracellular]. Transport of 5-S-Cysteinyldopamine, no gene assigned.
- 5-S-Cysteinyldopamine [extracellular] => 5-S-Cysteinyldopamine [cytoplasm]. Transport of 5-S-Cysteinyldopamine (reversible), no gene assigned.
- 5-Formyltetrahydrofolate [extracellular] + Water [cytoplasm] + 0.534786 prot_P41438 [cytoplasm] => 5-Formyltetrahydrofolate [cytoplasm] + Water [extracellular]. 5-Formyltetrahydrofolate Transport via Anion Exchange, encoded by Slc19a1.
- 5-Formyltetrahydrofolate [cytoplasm] + Water [extracellular] + 0.534786 prot_P41438 [cytoplasm] => 5-Formyltetrahydrofolate [extracellular] + Water [cytoplasm]. 5-Formyltetrahydrofolate Transport via Anion Exchange (reversible), encoded by Slc19a1.
- 5-Guanidino-2-Oxopentanoic Acid [cytoplasm] => 5-Guanidino-2-Oxopentanoic Acid [extracellular]. Transport of 5-Guanidino-2-Oxopentanoic Acid, Extracellular, no gene assigned.
- 5-Guanidino-2-Oxopentanoic Acid [extracellular] => 5-Guanidino-2-Oxopentanoic Acid [cytoplasm]. Transport of 5-Guanidino-2-Oxopentanoic Acid, Extracellular (reversible), no gene assigned.
- 5-Hydroxy Omeprazole [extracellular] => 5-Hydroxy Omeprazole [cytoplasm]. Xenobiotic transport, no gene assigned.
- 5-Hydroxy Omeprazole [cytoplasm] => 5-Hydroxy Omeprazole [extracellular]. Xenobiotic transport (reversible), no gene assigned.
- 5(S)-Hydroperoxyeicosatetraenoic Acid [cytoplasm] + Adenosine Triphosphate [cytoplasm] + Water [cytoplasm] => 5(S)-Hydroperoxyeicosatetraenoic Acid [extracellular] + Adenosine Diphosphate [cytoplasm] + Proton [cytoplasm] + Orthophosphate [cytoplasm]. Transport of 5(S)-HPETE, Active Transport, no gene assigned.
- 5(S)-Hydroperoxyeicosatetraenoic Acid [extracellular] => 5(S)-Hydroperoxyeicosatetraenoic Acid [cytoplasm]. Transport of 5(S)-HPETE, Diffusion (reversible), no gene assigned.
- 5(S)-Hydroperoxyeicosatetraenoic Acid [cytoplasm] => 5(S)-Hydroperoxyeicosatetraenoic Acid [extracellular]. Transport of 5(S)-HPETE, Diffusion, no gene assigned.
- 5-Methylthioadenosine [extracellular] => 5-Methylthioadenosine [cytoplasm]. Transport of 5-S-methyl-5-thioadenosine, no gene assigned.
- 5-Methylthioadenosine [cytoplasm] => 5-Methylthioadenosine [extracellular]. Transport of 5-S-methyl-5-thioadenosine (reversible), no gene assigned.
- 5-Oxoprolinate [extracellular] + 2 Sodium [extracellular] => 5-Oxoprolinate [cytoplasm] + 2 Sodium [cytoplasm]. Transport of 5-oxoprolinate, no gene assigned.
- 5-Oxoprolinate [cytoplasm] + 2 Sodium [cytoplasm] => 5-Oxoprolinate [extracellular] + 2 Sodium [extracellular]. Transport of 5-oxoprolinate (reversible), no gene assigned.
- 6-Beta-Hydroxy Testosterone [cytoplasm] => 6-Beta-Hydroxy Testosterone [extracellular]. Hydroxylated testosterone transport, no gene assigned.
- 6-Beta-Hydroxy Testosterone [extracellular] => 6-Beta-Hydroxy Testosterone [cytoplasm]. Hydroxylated testosterone transport (reversible), no gene assigned.
- Cholesta-5,7-Dien-3Beta-Ol [cytoplasm] + Adenosine Triphosphate [cytoplasm] + Water [cytoplasm] => Cholesta-5,7-Dien-3Beta-Ol [extracellular] + Adenosine Diphosphate [cytoplasm] + Proton [cytoplasm] + Orthophosphate [cytoplasm]. Transport of Cholesta-5, 7-Dien-3Beta-Ol, Active Transport, no gene assigned.
- Cholesta-5,7-Dien-3Beta-Ol [extracellular] => Cholesta-5,7-Dien-3Beta-Ol [cytoplasm]. Transport of Cholesta-5, 7-Dien-3Beta-Ol, Diffusion (reversible), no gene assigned.
- Cholesta-5,7-Dien-3Beta-Ol [cytoplasm] => Cholesta-5,7-Dien-3Beta-Ol [extracellular]. Transport of Cholesta-5, 7-Dien-3Beta-Ol, Diffusion, no gene assigned.
- 7-Ketolithocholate [cytoplasm] + Adenosine Triphosphate [cytoplasm] + Water [cytoplasm] + 633.859 prot_Q9JL39 [cytoplasm] => 7-Ketolithocholate [extracellular] + Adenosine Diphosphate [cytoplasm] + Proton [cytoplasm] + Orthophosphate [cytoplasm]. Transport of 7-Ketolithocholate, Active Transport, encoded by Abcb11.
- 7-Ketolithocholate [extracellular] + Sodium [extracellular] + 800.872 prot_A0A8V5KH54 [cytoplasm] => 7-Ketolithocholate [cytoplasm] + Sodium [cytoplasm]. Transport of 7-Ketolithocholate, Sodium Symport (reversible), encoded by Slc10a1.
- 7-Ketolithocholate [cytoplasm] + Adenosine Triphosphate [cytoplasm] + Water [cytoplasm] + 5.84558 prot_Q9CVX4 [cytoplasm] => 7-Ketolithocholate [extracellular] + Adenosine Diphosphate [cytoplasm] + Proton [cytoplasm] + Orthophosphate [cytoplasm]. Transport of 7-Ketolithocholate, Active Transport, encoded by Abcc3.
- 7-Ketolithocholate [cytoplasm] + Sodium [cytoplasm] + 800.872 prot_A0A8V5KH54 [cytoplasm] => 7-Ketolithocholate [extracellular] + Sodium [extracellular]. Transport of 7-Ketolithocholate, Sodium Symport, encoded by Slc10a1.
- Ammonioacetone [extracellular] => Ammonioacetone [cytoplasm]. Assumed Passive Diffusion into Extracellular Space, no gene assigned.
- Ammonioacetone [cytoplasm] => Ammonioacetone [extracellular]. Assumed Passive Diffusion into Extracellular Space (reversible), no gene assigned.
- D-Arabitol [extracellular] => D-Arabitol [cytoplasm]. D-Arabitol Transport via Diffusion, no gene assigned.
- D-Arabitol [cytoplasm] => D-Arabitol [extracellular]. D-Arabitol Transport via Diffusion (reversible), no gene assigned.
- D-Arabitol [extracellular] + Proton [extracellular] => D-Arabitol [cytoplasm] + Proton [cytoplasm]. D-arabinitol transport in via proton symporter, no gene assigned.
- D-Arabitol [cytoplasm] + Proton [cytoplasm] => D-Arabitol [extracellular] + Proton [extracellular]. D-arabinitol transport in via proton symporter (reversible), no gene assigned.
- Acetaldehyde [extracellular] => Acetaldehyde [cytoplasm]. Acetaldehyde reversible transport, no gene assigned.
- Acetaldehyde [cytoplasm] => Acetaldehyde [extracellular]. Acetaldehyde reversible transport (reversible), no gene assigned.
- Acetyl Coenzyme A [cytoplasm] + 48.8507 prot_Q3UWI3 [cytoplasm] => Acetyl Coenzyme A [Golgi]. Acetyl-coa transport, encoded by Slc33a1.
- Acetyl Coenzyme A [Golgi] + 48.8507 prot_Q3UWI3 [cytoplasm] => Acetyl Coenzyme A [cytoplasm]. Acetyl-coa transport (reversible), encoded by Slc33a1.
- Acetone [extracellular] + Proton [extracellular] + 0.747621 prot_P53986 [cytoplasm] => Acetone [cytoplasm] + Proton [cytoplasm]. Acetone transport via proton symport, encoded by Slc16a1.
- Acetone [cytoplasm] + Proton [cytoplasm] + 0.747621 prot_P53986 [cytoplasm] => Acetone [extracellular] + Proton [extracellular]. Acetone transport via proton symport (reversible), encoded by Slc16a1.
- Acetone [extracellular] + Proton [extracellular] + 4.932 prot_Q3TMA0 [cytoplasm] => Acetone [cytoplasm] + Proton [cytoplasm]. Acetone transport via proton symport, encoded by Slc16a3.
- Acetone [cytoplasm] + Proton [cytoplasm] + 4.932 prot_Q3TMA0 [cytoplasm] => Acetone [extracellular] + Proton [extracellular]. Acetone transport via proton symport (reversible), encoded by Slc16a3.
- Acetone [extracellular] + Proton [extracellular] + 11.6935 prot_O70451 [cytoplasm] => Acetone [cytoplasm] + Proton [cytoplasm]. Acetone transport via proton symport, encoded by Slc16a7.
- Acetone [cytoplasm] + Proton [cytoplasm] + 11.6935 prot_O70451 [cytoplasm] => Acetone [extracellular] + Proton [extracellular]. Acetone transport via proton symport (reversible), encoded by Slc16a7.
- Type Iiia Glycolipid [extracellular] => Type Iiia Glycolipid [cytoplasm]. Blood group intracellular transport, no gene assigned.
- Type Iiia Glycolipid [cytoplasm] => Type Iiia Glycolipid [extracellular]. Blood group intracellular transport (reversible), no gene assigned.
- Type Iiiab [extracellular] => Type Iiiab [cytoplasm]. Blood group intracellular transport, no gene assigned.
- Type Iiiab [cytoplasm] => Type Iiiab [extracellular]. Blood group intracellular transport (reversible), no gene assigned.
- N-Acetyl-L-Glutamate [cytoplasm] => N-Acetyl-L-Glutamate [extracellular]. Transport of N-Acetyl-L-Glutamate, Diffusion, no gene assigned.
- N-Acetyl-L-Glutamate [extracellular] => N-Acetyl-L-Glutamate [cytoplasm]. Transport of N-Acetyl-L-Glutamate, Diffusion (reversible), no gene assigned.
- Acetyl-Glycine [cytoplasm] => Acetyl-Glycine [extracellular]. Extracellular Transport of Acetyl-Glycine, no gene assigned.
- Acetyl-Glycine [extracellular] => Acetyl-Glycine [cytoplasm]. Extracellular Transport of Acetyl-Glycine (reversible), no gene assigned.
- Acetylhomoserine [cytoplasm] => Acetylhomoserine [extracellular]. Transport of Acetyl Homoserine, Extracellular, no gene assigned.
- Acetylhomoserine [extracellular] => Acetylhomoserine [cytoplasm]. Transport of Acetyl Homoserine, Extracellular (reversible), no gene assigned.
- Acetyl Isoleucine (Chemspider Id: 9964364) [cytoplasm] => Acetyl Isoleucine (Chemspider Id: 9964364) [extracellular]. Transport of Acetyl Isoleucine, Extracellular, no gene assigned.
- Acetyl Isoleucine (Chemspider Id: 9964364) [extracellular] => Acetyl Isoleucine (Chemspider Id: 9964364) [cytoplasm]. Transport of Acetyl Isoleucine, Extracellular (reversible), no gene assigned.
- N-Acetylleucine [cytoplasm] => N-Acetylleucine [extracellular]. Transport of Acetyl Leucine, Extracellular, no gene assigned.
- N-Acetylleucine [extracellular] => N-Acetylleucine [cytoplasm]. Transport of Acetyl Leucine, Extracellular (reversible), no gene assigned.
- Acetyl-L-Lysine [cytoplasm] => Acetyl-L-Lysine [extracellular]. Transport of Acetyl-Lysine, Extracellular, no gene assigned.
- Acetyl-L-Lysine [extracellular] => Acetyl-L-Lysine [cytoplasm]. Transport of Acetyl-Lysine, Extracellular (reversible), no gene assigned.
- Acetyl-L-Lysine [cytoplasm] => Acetyl-L-Lysine [mitochondrion]. Intracellular Transport of Acetyl-Lysine (reversible), no gene assigned.
- Acetyl-L-Lysine [mitochondrion] => Acetyl-L-Lysine [cytoplasm]. Intracellular Transport of Acetyl-Lysine, no gene assigned.
- Sialyl-(1,3)-Sialyl-(2,6)-Galactosylgloboside [cytoplasm] => Sialyl-(1,3)-Sialyl-(2,6)-Galactosylgloboside [extracellular]. ACN13ACNGALGBSIDEte, no gene assigned.
- Sialyl-(1,3)-Sialyl-(2,6)-Galactosylgloboside [extracellular] => Sialyl-(1,3)-Sialyl-(2,6)-Galactosylgloboside [cytoplasm]. ACN13ACNGALGBSIDEte (reversible), no gene assigned.
- Salyl-(2,3)-Sialyl-(2,6)-Galactosylgloboside [cytoplasm] => Salyl-(2,3)-Sialyl-(2,6)-Galactosylgloboside [extracellular]. ACN23ACNGALGBSIDEte, no gene assigned.
- Salyl-(2,3)-Sialyl-(2,6)-Galactosylgloboside [extracellular] => Salyl-(2,3)-Sialyl-(2,6)-Galactosylgloboside [cytoplasm]. ACN23ACNGALGBSIDEte (reversible), no gene assigned.
- 3',8'-LD1 [extracellular] => 3',8'-LD1 [cytoplasm]. Blood group intracellular transport, no gene assigned.
- 3',8'-LD1 [cytoplasm] => 3',8'-LD1 [extracellular]. Blood group intracellular transport (reversible), no gene assigned.
- Disialyl-Galactosylgloboside [cytoplasm] => Disialyl-Galactosylgloboside [extracellular]. ACNACNGALGBSIDEte, no gene assigned.
- Disialyl-Galactosylgloboside [extracellular] => Disialyl-Galactosylgloboside [cytoplasm]. ACNACNGALGBSIDEte (reversible), no gene assigned.
- N-Acetylneuraminate [extracellular] + Proton [extracellular] => N-Acetylneuraminate [cytoplasm] + Proton [cytoplasm]. N-acetylneuraminate proton symport, no gene assigned.
- N-Acetylneuraminate [cytoplasm] => N-Acetylneuraminate [extracellular]. N-Acetylneuraminate Export, no gene assigned.
- Vi3Neuac-Nlc6Cer [extracellular] => Vi3Neuac-Nlc6Cer [cytoplasm]. Blood group intracellular transport, no gene assigned.
- Vi3Neuac-Nlc6Cer [cytoplasm] => Vi3Neuac-Nlc6Cer [extracellular]. Blood group intracellular transport (reversible), no gene assigned.
- N(2)-Acetyl-L-Ornithine [cytoplasm] => N(2)-Acetyl-L-Ornithine [extracellular]. Diffusion of N(2)-Acetyl-L-Ornithine, no gene assigned.
- N(2)-Acetyl-L-Ornithine [extracellular] => N(2)-Acetyl-L-Ornithine [cytoplasm]. Diffusion of N(2)-Acetyl-L-Ornithine (reversible), no gene assigned.
- O-Acetylcarnitine [cytoplasm] + Sodium [cytoplasm] + 3.26672 prot_Q3USA0 [cytoplasm] => O-Acetylcarnitine [extracellular] + Sodium [extracellular]. Transport of O-Acetylcarnitine, encoded by Slc22a5.
- O-Acetylcarnitine [extracellular] + Sodium [extracellular] + 3.26672 prot_Q3USA0 [cytoplasm] => O-Acetylcarnitine [cytoplasm] + Sodium [cytoplasm]. Transport of O-Acetylcarnitine (reversible), encoded by Slc22a5.
- O-Acetylcarnitine [cytoplasm] => O-Acetylcarnitine [extracellular]. Transport of Acetyl Carnitine (reversible), no gene assigned.
- O-Acetylcarnitine [extracellular] => O-Acetylcarnitine [cytoplasm]. Transport of Acetyl Carnitine, no gene assigned.
- Acetyl-Threonine [cytoplasm] => Acetyl-Threonine [extracellular]. Extracellular Transport of Acetyl-Threonine, no gene assigned.
- Acetyl-Threonine [extracellular] => Acetyl-Threonine [cytoplasm]. Extracellular Transport of Acetyl-Threonine (reversible), no gene assigned.
- Adenine [extracellular] + 0.395715 prot_A0A494BAC3 [cytoplasm] => Adenine [cytoplasm]. Adenine transport via diffusion, encoded by Slc29a2.
- Adenine [cytoplasm] + 0.395715 prot_A0A494BAC3 [cytoplasm] => Adenine [extracellular]. Adenine transport via diffusion (reversible), encoded by Slc29a2.
- Adenosine [extracellular] + Proton [extracellular] + 0.103682 prot_D6RFS6 [cytoplasm] => Adenosine [cytoplasm] + Proton [cytoplasm]. Adenosine transport in via proton symport, encoded by Slc28a3.
- Adenosine [cytoplasm] + Proton [cytoplasm] + 0.103682 prot_D6RFS6 [cytoplasm] => Adenosine [extracellular] + Proton [extracellular]. Adenosine transport in via proton symport (reversible), encoded by Slc28a3.
- Adenosine [extracellular] + Proton [extracellular] + 14.2353 prot_Q8R139 [cytoplasm] => Adenosine [cytoplasm] + Proton [cytoplasm]. Adenosine transport in via proton symport, encoded by Slc29a4.
- Adenosine [cytoplasm] + Proton [cytoplasm] + 14.2353 prot_Q8R139 [cytoplasm] => Adenosine [extracellular] + Proton [extracellular]. Adenosine transport in via proton symport (reversible), encoded by Slc29a4.
- Adenosine [extracellular] + Sodium [extracellular] + 8.05646 prot_E9PXX9 [cytoplasm] => Adenosine [cytoplasm] + Sodium [cytoplasm]. Adenosine transport (Na/Adn cotransport), encoded by Slc28a1.
- Adenosine [cytoplasm] + 1.36241 prot_A0A494BAC3 [cytoplasm] => Adenosine [extracellular]. Adenosine facilated transport in cytosol (reversible), encoded by Slc29a2.
- Adenosine [extracellular] + Sodium [extracellular] + 0.103682 prot_D6RFS6 [cytoplasm] => Adenosine [cytoplasm] + Sodium [cytoplasm]. Adenosine transport (Na/Adn cotransport), encoded by Slc28a3.
- Adenosine [cytoplasm] + 2.9333 prot_A8VP81 [cytoplasm] => Adenosine [extracellular]. Adenosine facilated transport in cytosol (reversible), encoded by Slc29a1.
- Adenosine [extracellular] + Sodium [extracellular] + 0.792726 prot_C1PHX7 [cytoplasm] => Adenosine [cytoplasm] + Sodium [cytoplasm]. Adenosine transport (Na/Adn cotransport), encoded by Slc28a2.
- Adenosine [extracellular] + 2 Sodium [extracellular] + 0.103682 prot_D6RFS6 [cytoplasm] => Adenosine [cytoplasm] + 2 Sodium [cytoplasm]. Adenosine transport (1:2 Na/Adn cotransport), encoded by Slc28a3.
- Adenosine [extracellular] + 1.36241 prot_A0A494BAC3 [cytoplasm] => Adenosine [cytoplasm]. Adenosine facilated transport in cytosol, encoded by Slc29a2.
- Adenosine [extracellular] + 2.9333 prot_A8VP81 [cytoplasm] => Adenosine [cytoplasm]. Adenosine facilated transport in cytosol, encoded by Slc29a1.
- Adipic Acid [cytoplasm] => Adipic Acid [extracellular]. Transport of Adipic Acid, Diffusion, no gene assigned.
- Adipic Acid [extracellular] => Adipic Acid [cytoplasm]. Transport of Adipic Acid, Diffusion (reversible), no gene assigned.
- 2-Hydroxyadipic Acid [cytoplasm] => 2-Hydroxyadipic Acid [extracellular]. Secretion of 2-Hydroxyadipic Acid, no gene assigned.
- 2-Hydroxyadipic Acid [extracellular] => 2-Hydroxyadipic Acid [cytoplasm]. Secretion of 2-Hydroxyadipic Acid (reversible), no gene assigned.
- Adrenaline [cytoplasm] + Adenosine Triphosphate [cytoplasm] + Water [cytoplasm] + 35.4521 prot_Q8BKW3 [cytoplasm] => Adenosine Diphosphate [cytoplasm] + Adrenaline [extracellular] + Proton [cytoplasm] + Orthophosphate [cytoplasm]. Adrenaline Secretion via Secretory Vesicle (ATP Driven), encoded by Slc18a1.
- Adrenaline [extracellular] => Adrenaline [cytoplasm]. Adrenaline (epinephrine) transport, uniport, no gene assigned.
- Adrenaline [cytoplasm] + Adenosine Triphosphate [cytoplasm] + Water [cytoplasm] + 103.037 prot_Q66L40 [cytoplasm] => Adenosine Diphosphate [cytoplasm] + Adrenaline [extracellular] + Proton [cytoplasm] + Orthophosphate [cytoplasm]. Adrenaline Secretion via Secretory Vesicle (ATP Driven), encoded by Slc18a2.
- Adrenaline [cytoplasm] => Adrenaline [extracellular]. Adrenaline (epinephrine) transport, uniport (reversible), no gene assigned.
- Adrenic Acid [extracellular] => Adrenic Acid [cytoplasm]. Fatty acid transport via diffusion, no gene assigned.
- Adrenic Acid [cytoplasm] => Adrenic Acid [extracellular]. Fatty acid transport via diffusion (reversible), no gene assigned.
- Adrenic Acid [extracellular] + Sodium [extracellular] + 7.37775 prot_Q4LDG0 [cytoplasm] => Adrenic Acid [cytoplasm] + Sodium [cytoplasm]. Fatty acid electroneutral transport (reversible), encoded by Slc27a5.
- Adrenic Acid [cytoplasm] + Sodium [cytoplasm] + 7.37775 prot_Q4LDG0 [cytoplasm] => Adrenic Acid [extracellular] + Sodium [extracellular]. Fatty acid electroneutral transport, encoded by Slc27a5.
- Adrenic Acid [extracellular] + Sodium [extracellular] + 2.55936 prot_O35488 [cytoplasm] => Adrenic Acid [cytoplasm] + Sodium [cytoplasm]. Fatty acid electroneutral transport (reversible), encoded by Slc27a2.
- Adrenic Acid [cytoplasm] + Sodium [cytoplasm] + 2.55936 prot_O35488 [cytoplasm] => Adrenic Acid [extracellular] + Sodium [extracellular]. Fatty acid electroneutral transport, encoded by Slc27a2.
- Adrenic Acid [cytoplasm] + Adenosine Triphosphate [cytoplasm] + Water [cytoplasm] + 20.4612 prot_Q8BPY1 [cytoplasm] => Adenosine Diphosphate [cytoplasm] + Adrenic Acid [extracellular] + Proton [cytoplasm] + Orthophosphate [cytoplasm]. HMR 0415, encoded by Abca1.
- Aflatoxin B1 [extracellular] => Aflatoxin B1 [cytoplasm]. Xenobiotic transport, no gene assigned.
- Aflatoxin B1 [cytoplasm] => Aflatoxin B1 [extracellular]. Xenobiotic transport (reversible), no gene assigned.
- Agmatine [cytoplasm] + 6.90075 prot_O70577 [cytoplasm] => Agmatine [extracellular]. Transport of Agmatinium into Extracellular Space, encoded by Slc22a2.
- Agmatine [extracellular] + 6.90075 prot_O70577 [cytoplasm] => Agmatine [cytoplasm]. Transport of Agmatinium into Extracellular Space (reversible), encoded by Slc22a2.
- 3Alpha-Hydroxy-5Beta-Androstan-17-One [cytoplasm] + Adenosine Triphosphate [cytoplasm] + Water [cytoplasm] + 611.601 prot_A0A0G2JF49 [cytoplasm] => Adenosine Diphosphate [cytoplasm] + 3Alpha-Hydroxy-5Beta-Androstan-17-One [extracellular] + Proton [cytoplasm] + Orthophosphate [cytoplasm]. Transport of 3Alpha-Hydroxy-5Beta-Androstan-17-One, Extracellular, encoded by Abcb1b.
- 3Alpha-Hydroxy-5Beta-Androstan-17-One [extracellular] => 3Alpha-Hydroxy-5Beta-Androstan-17-One [cytoplasm]. HMR 9178 (reversible), no gene assigned.
- 3Alpha-Hydroxy-5Beta-Androstan-17-One [cytoplasm] => 3Alpha-Hydroxy-5Beta-Androstan-17-One [extracellular]. HMR 9178, no gene assigned.
- 5-Amino-1-(5-Phospho-D-Ribosyl)Imidazole-4-Carboxamide [extracellular] => 5-Amino-1-(5-Phospho-D-Ribosyl)Imidazole-4-Carboxamide [cytoplasm]. Transport of 5-amino-1-(5-phospho-D-ribosyl)imidazole-4-carboxamide(2-), no gene assigned.
- 5-Amino-1-(5-Phospho-D-Ribosyl)Imidazole-4-Carboxamide [cytoplasm] => 5-Amino-1-(5-Phospho-D-Ribosyl)Imidazole-4-Carboxamide [extracellular]. Transport of 5-amino-1-(5-phospho-D-ribosyl)imidazole-4-carboxamide(2-) (reversible), no gene assigned.
- 1-Alkyl 2-Lysoglycerol 3-Phosphocholine [cytoplasm] + Adenosine Triphosphate [cytoplasm] + Water [cytoplasm] + 0.44781 prot_Q3TN75 [cytoplasm] => Adenosine Diphosphate [cytoplasm] + 1-Alkyl 2-Lysoglycerol 3-Phosphocholine [extracellular] + Proton [cytoplasm] + Orthophosphate [cytoplasm]. 1-Alkyl 2-Acylglycerol 3-Phosphocholine Transport, encoded by Abcb4.
- 1-Alkyl 2-Lysoglycerol 3-Phosphocholine [extracellular] => 1-Alkyl 2-Lysoglycerol 3-Phosphocholine [cytoplasm]. 1-Alkyl 2-Acylglycerol 3-Phosphocholine Transport, Vescicular, no gene assigned.
- 1-Alkyl 2-Lysoglycerol 3-Phosphocholine [cytoplasm] + Adenosine Triphosphate [cytoplasm] + Water [cytoplasm] + 4.99827 prot_Q8BPY1 [cytoplasm] => Adenosine Diphosphate [cytoplasm] + 1-Alkyl 2-Lysoglycerol 3-Phosphocholine [extracellular] + Proton [cytoplasm] + Orthophosphate [cytoplasm]. 1-Alkyl 2-Acylglycerol 3-Phosphocholine Transport, encoded by Abca1.
- 1-Alkyl 2-Lysoglycerol 3-Phosphocholine [cytoplasm] + Adenosine Triphosphate [cytoplasm] + Water [cytoplasm] + 0.215897 prot_A0A494B9Z8 [cytoplasm] => Adenosine Diphosphate [cytoplasm] + 1-Alkyl 2-Lysoglycerol 3-Phosphocholine [extracellular] + Proton [cytoplasm] + Orthophosphate [cytoplasm]. 1-Alkyl 2-Acylglycerol 3-Phosphocholine Transport, encoded by Atp8b1.
- 1-Alkyl 2-Lysoglycerol 3-Phosphocholine [cytoplasm] + Adenosine Triphosphate [cytoplasm] + Water [cytoplasm] + 0.427574 prot_E9Q114 [cytoplasm] => Adenosine Diphosphate [cytoplasm] + 1-Alkyl 2-Lysoglycerol 3-Phosphocholine [extracellular] + Proton [cytoplasm] + Orthophosphate [cytoplasm]. 1-Alkyl 2-Acylglycerol 3-Phosphocholine Transport, encoded by Atp8b2.
- 1-Alkyl 2-Lysoglycerol 3-Phosphocholine [cytoplasm] + Adenosine Triphosphate [cytoplasm] + Water [cytoplasm] + 0.484751 prot_A0A140LHF0 [cytoplasm] => Adenosine Diphosphate [cytoplasm] + 1-Alkyl 2-Lysoglycerol 3-Phosphocholine [extracellular] + Proton [cytoplasm] + Orthophosphate [cytoplasm]. 1-Alkyl 2-Acylglycerol 3-Phosphocholine Transport, encoded by Atp10a.
- Alanyl-Arginyl-Cysteine [extracellular] + Proton [extracellular] + 3.47182 prot_Q14BA3 [cytoplasm] => Alanyl-Arginyl-Cysteine [cytoplasm] + Proton [cytoplasm]. Transport of AlaArgCys, Extracellular, encoded by Slc15a1.
- Alanyl-Arginyl-Cysteine [cytoplasm] + Proton [cytoplasm] + 3.47182 prot_Q14BA3 [cytoplasm] => Alanyl-Arginyl-Cysteine [extracellular] + Proton [extracellular]. Transport of AlaArgCys, Extracellular (reversible), encoded by Slc15a1.
- Alanyl-Arginyl-Cysteine [extracellular] + Proton [extracellular] + 0.531446 prot_Q8VEK9 [cytoplasm] => Alanyl-Arginyl-Cysteine [cytoplasm] + Proton [cytoplasm]. Transport of AlaArgCys, Extracellular, encoded by Slc15a2.
- Alanyl-Arginyl-Cysteine [cytoplasm] + Proton [cytoplasm] + 0.531446 prot_Q8VEK9 [cytoplasm] => Alanyl-Arginyl-Cysteine [extracellular] + Proton [extracellular]. Transport of AlaArgCys, Extracellular (reversible), encoded by Slc15a2.
- Alanyl-Arginyl-Glycine [extracellular] + Proton [extracellular] + 2.37824 prot_Q14BA3 [cytoplasm] => Alanyl-Arginyl-Glycine [cytoplasm] + Proton [cytoplasm]. Transport of AlaArgGly, Extracellular, encoded by Slc15a1.
- Alanyl-Arginyl-Glycine [cytoplasm] + Proton [cytoplasm] + 2.37824 prot_Q14BA3 [cytoplasm] => Alanyl-Arginyl-Glycine [extracellular] + Proton [extracellular]. Transport of AlaArgGly, Extracellular (reversible), encoded by Slc15a1.
- Alanyl-Arginyl-Glycine [extracellular] + Proton [extracellular] + 0.423055 prot_Q8VEK9 [cytoplasm] => Alanyl-Arginyl-Glycine [cytoplasm] + Proton [cytoplasm]. Transport of AlaArgGly, Extracellular, encoded by Slc15a2.
- Alanyl-Arginyl-Glycine [cytoplasm] + Proton [cytoplasm] + 0.423055 prot_Q8VEK9 [cytoplasm] => Alanyl-Arginyl-Glycine [extracellular] + Proton [extracellular]. Transport of AlaArgGly, Extracellular (reversible), encoded by Slc15a2.
- Alanyl-Asparaginyl-Leucine [extracellular] + Proton [extracellular] + 3.05697 prot_Q14BA3 [cytoplasm] => Alanyl-Asparaginyl-Leucine [cytoplasm] + Proton [cytoplasm]. Transport of AlaAsnLeu, Extracellular, encoded by Slc15a1.
- Alanyl-Asparaginyl-Leucine [cytoplasm] + Proton [cytoplasm] + 3.05697 prot_Q14BA3 [cytoplasm] => Alanyl-Asparaginyl-Leucine [extracellular] + Proton [extracellular]. Transport of AlaAsnLeu, Extracellular (reversible), encoded by Slc15a1.
- Alanyl-Asparaginyl-Leucine [extracellular] + Proton [extracellular] + 0.459662 prot_Q8VEK9 [cytoplasm] => Alanyl-Asparaginyl-Leucine [cytoplasm] + Proton [cytoplasm]. Transport of AlaAsnLeu, Extracellular, encoded by Slc15a2.
- Alanyl-Asparaginyl-Leucine [cytoplasm] + Proton [cytoplasm] + 0.459662 prot_Q8VEK9 [cytoplasm] => Alanyl-Asparaginyl-Leucine [extracellular] + Proton [extracellular]. Transport of AlaAsnLeu, Extracellular (reversible), encoded by Slc15a2.
- Alanyl-Glycyl-Lysine [extracellular] + Proton [extracellular] + 2.18151 prot_Q14BA3 [cytoplasm] => Alanyl-Glycyl-Lysine [cytoplasm] + Proton [cytoplasm]. Transport of AlaGlyLys, Extracellular, encoded by Slc15a1.
- Alanyl-Glycyl-Lysine [cytoplasm] + Proton [cytoplasm] + 2.18151 prot_Q14BA3 [cytoplasm] => Alanyl-Glycyl-Lysine [extracellular] + Proton [extracellular]. Transport of AlaGlyLys, Extracellular (reversible), encoded by Slc15a1.
- Alanyl-Glycyl-Lysine [extracellular] + Proton [extracellular] + 0.272679 prot_Q8VEK9 [cytoplasm] => Alanyl-Glycyl-Lysine [cytoplasm] + Proton [cytoplasm]. Transport of AlaGlyLys, Extracellular, encoded by Slc15a2.
- Alanyl-Glycyl-Lysine [cytoplasm] + Proton [cytoplasm] + 0.272679 prot_Q8VEK9 [cytoplasm] => Alanyl-Glycyl-Lysine [extracellular] + Proton [extracellular]. Transport of AlaGlyLys, Extracellular (reversible), encoded by Slc15a2.
- Alanyl-Histidyl-Alanine [extracellular] + Proton [extracellular] + 3.50422 prot_Q14BA3 [cytoplasm] => Alanyl-Histidyl-Alanine [cytoplasm] + Proton [cytoplasm]. Transport of AlaHisAla, Extracellular, encoded by Slc15a1.
- Alanyl-Histidyl-Alanine [cytoplasm] + Proton [cytoplasm] + 3.50422 prot_Q14BA3 [cytoplasm] => Alanyl-Histidyl-Alanine [extracellular] + Proton [extracellular]. Transport of AlaHisAla, Extracellular (reversible), encoded by Slc15a1.
- Alanyl-Histidyl-Alanine [extracellular] + Proton [extracellular] + 0.398175 prot_Q8VEK9 [cytoplasm] => Alanyl-Histidyl-Alanine [cytoplasm] + Proton [cytoplasm]. Transport of AlaHisAla, Extracellular, encoded by Slc15a2.
- Alanyl-Histidyl-Alanine [cytoplasm] + Proton [cytoplasm] + 0.398175 prot_Q8VEK9 [cytoplasm] => Alanyl-Histidyl-Alanine [extracellular] + Proton [extracellular]. Transport of AlaHisAla, Extracellular (reversible), encoded by Slc15a2.
- Alanyl-Lysine-Threonine [extracellular] + Proton [extracellular] + 2.35179 prot_Q14BA3 [cytoplasm] => Alanyl-Lysine-Threonine [cytoplasm] + Proton [cytoplasm]. Transport of AlaLysThr, Extracellular, encoded by Slc15a1.
- Alanyl-Lysine-Threonine [cytoplasm] + Proton [cytoplasm] + 2.35179 prot_Q14BA3 [cytoplasm] => Alanyl-Lysine-Threonine [extracellular] + Proton [extracellular]. Transport of AlaLysThr, Extracellular (reversible), encoded by Slc15a1.
- Alanyl-Lysine-Threonine [extracellular] + Proton [extracellular] + 0.812818 prot_Q8VEK9 [cytoplasm] => Alanyl-Lysine-Threonine [cytoplasm] + Proton [cytoplasm]. Transport of AlaLysThr, Extracellular, encoded by Slc15a2.
- Alanyl-Lysine-Threonine [cytoplasm] + Proton [cytoplasm] + 0.812818 prot_Q8VEK9 [cytoplasm] => Alanyl-Lysine-Threonine [extracellular] + Proton [extracellular]. Transport of AlaLysThr, Extracellular (reversible), encoded by Slc15a2.
- Aldosterone [cytoplasm] => Aldosterone [extracellular]. Aldosterone transport, no gene assigned.
- Aldosterone [extracellular] => Aldosterone [cytoplasm]. Aldosterone transport (reversible), no gene assigned.
- Allantoin [extracellular] => Allantoin [cytoplasm]. Allantoin irreversible uniport, no gene assigned.
- Allantoin [cytoplasm] => Allantoin [extracellular]. Allantoin irreversible uniport (reversible), no gene assigned.
- S-Adenosylmethioninamine [cytoplasm] => S-Adenosylmethioninamine [extracellular]. Assumed Passive Diffusion into Extracellular Space, no gene assigned.
- S-Adenosylmethioninamine [extracellular] => S-Adenosylmethioninamine [cytoplasm]. Assumed Passive Diffusion into Extracellular Space (reversible), no gene assigned.
- S-Adenosyl-L-Methionine [cytoplasm] => S-Adenosyl-L-Methionine [extracellular]. Transport of S-Adenosyl-L-Methionine, Paracellular Transport, no gene assigned.
- S-Adenosyl-L-Methionine [extracellular] => S-Adenosyl-L-Methionine [cytoplasm]. Transport of S-Adenosyl-L-Methionine, Paracellular Transport (reversible), no gene assigned.
- 19-Hydroxyandrost-4-Ene-3,17-Dione [cytoplasm] => 19-Hydroxyandrost-4-Ene-3,17-Dione [extracellular]. Secretion of 19-Hydroxyandrost-4-Ene-3, 17-Dione, no gene assigned.
- 19-Hydroxyandrost-4-Ene-3,17-Dione [extracellular] => 19-Hydroxyandrost-4-Ene-3,17-Dione [cytoplasm]. Secretion of 19-Hydroxyandrost-4-Ene-3, 17-Dione (reversible), no gene assigned.
- Androsterone [extracellular] => Androsterone [cytoplasm]. Androsterone transport, no gene assigned.
- Androsterone [cytoplasm] => Androsterone [extracellular]. Androsterone transport (reversible), no gene assigned.
- Anthranilate [extracellular] => Anthranilate [cytoplasm]. Transport of anthranilate, no gene assigned.
- Anthranilate [cytoplasm] => Anthranilate [extracellular]. Transport of anthranilate (reversible), no gene assigned.
- Antipyrine [extracellular] => Antipyrine [cytoplasm]. Xenobiotic transport, no gene assigned.
- Antipyrine [cytoplasm] => Antipyrine [extracellular]. Xenobiotic transport (reversible), no gene assigned.
- Alpha-Pinene Oxide [extracellular] => Alpha-Pinene Oxide [cytoplasm]. Xenobiotic transport, no gene assigned.
- Alpha-Pinene Oxide [cytoplasm] => Alpha-Pinene Oxide [extracellular]. Xenobiotic transport (reversible), no gene assigned.
- (+)-Alpha-Pinene [extracellular] => (+)-Alpha-Pinene [cytoplasm]. Xenobiotic transport, no gene assigned.
- (+)-Alpha-Pinene [cytoplasm] => (+)-Alpha-Pinene [extracellular]. Xenobiotic transport (reversible), no gene assigned.
- L-Arabinose [extracellular] => L-Arabinose [cytoplasm]. L arabinoase extracellular transport, no gene assigned.
- L-Arabinose [cytoplasm] => L-Arabinose [extracellular]. L arabinoase extracellular transport (reversible), no gene assigned.
- Arachidic Acid [extracellular] + Adenosine Triphosphate [cytoplasm] + Coenzyme A [cytoplasm] + 0.912804 prot_standard [cytoplasm] => Adenosine Monophosphate [cytoplasm] + Arachidoyl Coenzyme A [cytoplasm] + Diphosphate [cytoplasm]. Uptake of arachidate by the enterocytes, no gene assigned.
- Arachidic Acid [extracellular] => Arachidic Acid [cytoplasm]. Fatty acid transport via diffusion, no gene assigned.
- Arachidic Acid [cytoplasm] => Arachidic Acid [extracellular]. Fatty acid transport via diffusion (reversible), no gene assigned.
- Arachidic Acid [extracellular] + Sodium [extracellular] + 284.509 prot_Q4LDG0 [cytoplasm] => Arachidic Acid [cytoplasm] + Sodium [cytoplasm]. Fatty acid electroneutral transport (reversible), encoded by Slc27a5.
- Arachidic Acid [cytoplasm] + Sodium [cytoplasm] + 284.509 prot_Q4LDG0 [cytoplasm] => Arachidic Acid [extracellular] + Sodium [extracellular]. Fatty acid electroneutral transport, encoded by Slc27a5.
- Arachidic Acid [cytoplasm] + Adenosine Triphosphate [cytoplasm] + Water [cytoplasm] + 102.315 prot_Q8BPY1 [cytoplasm] => Adenosine Diphosphate [cytoplasm] + Arachidic Acid [extracellular] + Proton [cytoplasm] + Orthophosphate [cytoplasm]. HMR 0287, encoded by Abca1.
- Arginyl-Alanyl-Alanine [extracellular] + Proton [extracellular] + 2.40325 prot_Q14BA3 [cytoplasm] => Arginyl-Alanyl-Alanine [cytoplasm] + Proton [cytoplasm]. Transport of ArgAlaAla, Extracellular, encoded by Slc15a1.
- Arginyl-Alanyl-Alanine [cytoplasm] + Proton [cytoplasm] + 2.40325 prot_Q14BA3 [cytoplasm] => Arginyl-Alanyl-Alanine [extracellular] + Proton [extracellular]. Transport of ArgAlaAla, Extracellular (reversible), encoded by Slc15a1.
- Arginyl-Alanyl-Alanine [extracellular] + Proton [extracellular] + 0.212594 prot_Q8VEK9 [cytoplasm] => Arginyl-Alanyl-Alanine [cytoplasm] + Proton [cytoplasm]. Transport of ArgAlaAla, Extracellular, encoded by Slc15a2.